carveme_model (segrelab/GEM-hot1a3): Glycolysis / Gluconeogenesis
Organism: an organism or community that the file does not name
7 reactions and 6 genes.
The model file names no subsystems; reactions are grouped by the subsystem or pathway that their identifiers have in BiGG, VMH, KEGG or MetaCyc, so a group may be only a fragment of its pathway.

- 3-Phospho-D-glycerate + ATP ⇌ 3-Phospho-D-glyceroyl phosphate + ADP in the cytosol. Phosphoglycerate kinase (EC 2.7.2.3), encoded by WP_061484790.1. Rhea 14801, 14802; KEGG R01512; MetaNetX MNXR102538.
- Glyceraldehyde 3-phosphate + NAD+ + Phosphate ⇌ 3-Phospho-D-glyceroyl phosphate + H+ + NADH in the cytosol. Glyceraldehyde-3-phosphate dehydrogenase (EC 1.2.1.12, 1.2.1.59), encoded by WP_014976817.1. Rhea 10300, 10301; KEGG R01061; MetaNetX MNXR100040.
- Dihydroxyacetone phosphate ⇌ Glyceraldehyde 3-phosphate in the cytosol. Triose-phosphate isomerase (EC 5.3.1.1), no gene assigned. Rhea 18585, 18586; KEGG R01015; MetaNetX MNXR104918.
- D-Glucose 6-phosphate ⇌ D-Fructose 6-phosphate in the cytosol. Glucose-6-phosphate isomerase (EC 5.3.1.9), no gene assigned. MetaNetX MNXR102535.
- CoA + NAD+ + Pyruvate → Acetyl-CoA + CO2 + NADH in the cytosol. Pyruvate dehydrogenase (EC 1.2.1.51, 1.2.4.1, 1.8.1.4, 2.3.1.12), encoded by WP_014950394.1 or WP_061486391.1. Rhea 28042, 28043; KEGG R00209; MetaNetX MNXR102425.
- ATP + H2O + Pyruvate → AMP + 2 H+ + Phosphoenolpyruvate + Phosphate in the cytosol. Phosphoenolpyruvate synthase (EC 2.7.9.2), encoded by WP_014949316.1. Rhea 11364, 11365; KEGG R00199; MetaNetX MNXR103140.
- ADP + H+ + Phosphoenolpyruvate → ATP + Pyruvate in the cytosol. Pyruvate kinase (EC 2.7.1.40), encoded by WP_014949855.1. Rhea 18157, 18158; KEGG R00200; MetaNetX MNXR103371.

Genes: WP_014976817.1, WP_014950394.1, WP_061486391.1, WP_061484790.1, WP_014949316.1, WP_014949855.1